Pathway: Lysine degradation - Pseudomonas aeruginosa PAO1-VE2
KEGG pathway paei00310
Organism: Pseudomonas aeruginosa PAO1-VE2 (Prokaryotes > Bacteria > other Gammaproteobacteria > Pseudomonas)
Derived from the reference map by orthology, which does not show that the pathway is active here.
Class: Metabolism > Amino acid metabolism

## Lysine degradation, bacteria, L-lysine => glutarate => succinate/acetyl-CoA (module M00957, partly present)
(1) L-Lysine => 5-Aminopentanamide. Reaction R00449. No gene is listed for this step.
(2) 5-Aminopentanamide => 5-Aminopentanoate. Reaction R02273. No gene is listed for this step.
(3) 5-Aminopentanoate <=> 5-Oxopentanoate. 5-Aminopentanoate + 2-Oxoglutarate <=> 5-Oxopentanoate + L-Glutamate (R02274, EC 2.6.1.48). Catalysed by 5-aminovalerate/4-aminobutyrate aminotransferase: gabT (N296_272).
(4) 5-Oxopentanoate <=> Glutarate. 5-Oxopentanoate + NAD+ + H2O <=> Glutarate + NADH + H+ (R02401, EC 1.2.1.20). Catalysed by succinate-semialdehyde dehydrogenase / glutarate-semialdehyde dehydrogenase: gabD (N296_271).
(5) Glutarate + 2-Oxoglutarate => (S)-2-Hydroxyglutarate + Succinate. Reaction R12216. No gene is listed for this step.
(6) (S)-2-Hydroxyglutarate => 2-Oxoglutarate. Reaction R12217. No gene is listed for this step.
(7) From the product of step 4: Glutarate => Glutaryl-CoA. Glutarate + Succinyl-CoA <=> Glutaryl-CoA + Succinate (R13035, EC 2.8.3.-). Catalysed by glutaryl-CoA transferase: N296_456.
(8) Glutaryl-CoA => Crotonoyl-CoA. Glutaryl-CoA + Electron-transferring flavoprotein <=> Crotonoyl-CoA + Reduced electron-transferring flavoprotein + CO2 (R02488, EC 1.3.8.6). Catalysed by glutaryl-CoA dehydrogenase: N296_457.
(9) Crotonoyl-CoA => (S)-3-Hydroxybutanoyl-CoA. (S)-3-Hydroxybutanoyl-CoA <=> Crotonoyl-CoA + H2O (R03026, EC 4.2.1.17). Catalysed by enoyl-CoA hydratase: N296_1674, N296_3715; 3-hydroxyacyl-CoA dehydrogenase / enoyl-CoA hydratase / 3-hydroxybutyryl-CoA epimerase: N296_1785; 3-hydroxyacyl-CoA dehydrogenase / enoyl-CoA hydratase / 3-hydroxybutyryl-CoA epimerase / enoyl-CoA isomerase: fadB (N296_3120).
(10) (S)-3-Hydroxybutanoyl-CoA <=> Acetoacetyl-CoA. (S)-3-Hydroxybutanoyl-CoA + NAD+ <=> Acetoacetyl-CoA + NADH + H+ (R01975, EC 1.1.1.35). Catalysed by 3-hydroxyacyl-CoA dehydrogenase / enoyl-CoA hydratase / 3-hydroxybutyryl-CoA epimerase: N296_1785; 3-hydroxyacyl-CoA dehydrogenase / enoyl-CoA hydratase / 3-hydroxybutyryl-CoA epimerase / enoyl-CoA isomerase: fadB.
(11) Acetoacetyl-CoA => Acetyl-CoA. 2 Acetyl-CoA <=> CoA + Acetoacetyl-CoA (R00238, EC 2.3.1.9). Catalysed by acetyl-CoA C-acetyltransferase: N296_1784, N296_2064, N296_2626, N296_4054, N296_4951.

## Further reactions
  Delta1-Piperideine-2-carboxylate => L-Pipecolate. L-Pipecolate + NADP+ <=> Delta1-Piperideine-2-carboxylate + NADPH + H+ (R02203, EC 1.5.1.21). Catalysed by delta1-piperideine-2-carboxylate reductase: N296_1291.
  L-Pipecolate => (S)-2,3,4,5-Tetrahydropyridine-2-carboxylate. (S)-2,3,4,5-Tetrahydropyridine-2-carboxylate <=> L-Pipecolate (R08414). Catalysed by L-pipecolate oxidase: N296_1064.
  L-2-Aminoadipate 6-semialdehyde <=> L-2-Aminoadipate (R13037). Catalysed by L-aminoadipate-semialdehyde dehydrogenase: N296_1063.
  [Dihydrolipoyllysine-residue succinyltransferase] S-glutaryldihydrolipoyllysine => Glutaryl-CoA. Glutaryl-CoA + Enzyme N6-(dihydrolipoyl)lysine <=> CoA + [Dihydrolipoyllysine-residue succinyltransferase] S-glutaryldihydrolipoyllysine (R02571, EC 2.3.1.61). Catalysed by 2-oxoglutarate dehydrogenase E2 component (dihydrolipoamide succinyltransferase): sucB (N296_1631).
  Enzyme N6-(dihydrolipoyl)lysine => Enzyme N6-(lipoyl)lysine. Enzyme N6-(dihydrolipoyl)lysine + NAD+ <=> Enzyme N6-(lipoyl)lysine + NADH + H+ (R07618, EC 1.8.1.4). Catalysed by dihydrolipoyl dehydrogenase: lpdA (N296_1632), lpdA (N296_2323), lpdA (N296_4998).
  4-Trimethylammoniobutanal => 4-Trimethylammoniobutanoate. 4-Trimethylammoniobutanal + NAD+ + H2O <=> 4-Trimethylammoniobutanoate + NADH + H+ (R03283, EC 1.2.1.3). Catalysed by aldehyde dehydrogenase (NAD+): N296_5069.
